49688 (SBRG/Pseudomonas_putida_GEMs): Glutamate metabolism
Organism: an organism or community that the file does not name
5 reactions and 8 genes.
The model file names no subsystems; reactions are grouped by the subsystem or pathway that their identifiers have in BiGG, VMH, KEGG or MetaCyc, so a group may be only a fragment of its pathway.

1. glutaminase, EC 3.5.1.2
   L-Glutamine + H2O -> L-Glutamate + Ammonium  (compartment p)
   Genes: PP_2453

2. glutamine synthetase, EC 6.3.1.2
   ATP + L-Glutamate + Ammonium -> ADP + L-Glutamine + H+ + Phosphate  (cytosol)
   Genes: PP_5046
   MetaNetX MNXR100251

3. glutamyl tRNA Gln amidotransferase, EC 6.3.5.7
   ATP + L-Glutamine + L-Glutamyl-tRNA(Gln) + H2O -> ADP + L-Glutaminyl-tRNA(Gln) + L-Glutamate + H+ + Phosphate  (cytosol)
   Genes: PP_0930 and PP_0931 and PP_0932

4. glutamate dehydrogenase NADP, EC 1.4.1.4
   L-Glutamate + H2O + Nicotinamide adenine dinucleotide phosphate <-> 2-Oxoglutarate + H+ + Nicotinamide adenine dinucleotide phosphate - reduced + Ammonium  (cytosol)
   Genes: PP_0675

5. glutamate synthase NADPH, EC 1.4.1.13
   2-Oxoglutarate + L-Glutamine + H+ + Nicotinamide adenine dinucleotide phosphate - reduced -> 2 L-Glutamate + Nicotinamide adenine dinucleotide phosphate  (cytosol)
   Genes: PP_5075 and PP_5076